2702.181 (emmamglass/Gardnerella_Pangenome): Aminoacyl-tRNA biosynthesis
Organism: Gardnerella vaginalis
19 reactions and 24 genes.
The model file names no subsystems; reactions are grouped by the subsystem or pathway that their identifiers have in BiGG, VMH, KEGG or MetaCyc, so a group may be only a fragment of its pathway.
The model names genes by KEGG entries, such as gva:HMPREF0424_0454. These are probably homologs, not this organism's own genes.

1. Glycine:tRNA(Gly) ligase (AMP-forming), EC 6.1.1.14
   Glycine + tRNA(Gly) + ATP <-> Glycyl-tRNA(Gly) + PPi + AMP + H+  (cytosol)
   Genes: gva:HMPREF0424_0454

2. Aspartyl-tRNA synthetase, EC 6.1.1.12, 6.1.1.23
   L-Aspartate + tRNA(Asp) + ATP <-> L-Aspartyl-tRNA(Asp) + PPi + AMP + H+  (cytosol)
   Genes: gva:HMPREF0424_0785 or sna:Snas_2521

3. Alanine---Trna Ligase, EC 6.1.1.7
   L-Alanine + tRNA(Ala) + ATP <-> L-Alanyl-tRNA + PPi + AMP + H+  (cytosol)
   Genes: gva:HMPREF0424_0375

4. Isoleucyl-tRNA synthetase, EC 6.1.1.5
   L-Isoleucine + tRNA(Ile) + ATP <-> L-Isoleucyl-tRNA(Ile) + PPi + AMP + H+  (cytosol)
   Genes: gva:HMPREF0424_0433

5. L-Leucine:tRNA(Leu) ligase (AMP-forming), EC 6.1.1.4
   L-Leucine + tRNA(Leu) + ATP <-> L-Leucyl-tRNA + PPi + AMP + H+  (cytosol)
   Genes: gva:HMPREF0424_0944

6. L-Lysine:tRNALys ligase (AMP-forming), EC 6.1.1.6
   tRNA(Lys) + ATP + L-Lysine <-> L-Lysyl-tRNA + PPi + AMP  (cytosol)
   Genes: req:REQ_00590 or gvg:HMPREF0421_20537

7. L-Valine:tRNAVal ligase (AMP-forming), EC 6.1.1.9
   tRNA(Val) + ATP + L-Valine <-> L-Valyl-tRNA(Val) + PPi + AMP + H+  (cytosol)
   Genes: gvh:HMPREF9231_0202

8. L-Threonine:tRNA(Thr) ligase (AMP-forming), EC 6.1.1.3
   tRNA(Thr) + ATP + L-Threonine <-> L-Threonyl-tRNA(Thr) + PPi + AMP + 2 H+  (cytosol)
   Genes: gva:HMPREF0424_0841

9. L-Phenylalanine:tRNA(Ala) ligase (AMP-forming), EC 6.1.1.20
   tRNA(Phe) + ATP + L-Phenylalanine <-> L-Phenylalanyl-tRNA(Phe) + PPi + AMP + H+  (cytosol)
   Genes: gva:HMPREF0424_0671 or gva:HMPREF0424_0672

10. L-Tyrosine:tRNA(Tyr) ligase (AMP-forming), EC 6.1.1.1
   tRNA(Tyr) + ATP + L-Tyrosine <-> L-Tyrosyl-tRNA(Tyr) + PPi + AMP + H+  (cytosol)
   Genes: gva:HMPREF0424_0676

11. L-Methionine:tRNAMet ligase (AMP-forming), EC 6.1.1.10
   tRNA(Met) + ATP + L-Methionine <-> L-Methionyl-tRNA + PPi + AMP + H+  (cytosol)
   Genes: gva:HMPREF0424_1256

12. L-Proline:tRNA(Pro) ligase (AMP-forming), EC 6.1.1.15
   tRNA(Pro) + ATP + L-Proline <-> L-Prolyl-tRNA(Pro) + PPi + AMP + 2 H+  (cytosol)
   Genes: gvh:HMPREF9231_0633

13. L-Tryptophan -tRNA(Trp) ligase (AMP-forming), EC 6.1.1.2
   L-Tryptophan + tRNA(Trp) + ATP <-> L-Tryptophanyl-tRNA(Trp) + PPi + AMP + H+  (cytosol)
   Genes: gva:HMPREF0424_0020

14. Histidyl-tRNA synthetase, EC 6.1.1.21
   L-Histidine + tRNA(His) + ATP <-> L-Histidyl-tRNA(His) + PPi + AMP + H+  (cytosol)
   Genes: gva:HMPREF0424_0784

15. L-Serine:tRNA(Ser) ligase (AMP-forming), EC 6.1.1.11
   tRNA(Ser) + ATP + L-Serine <-> L-Seryl-tRNA(Ser) + PPi + AMP + 2 H+  (cytosol)
   Genes: gvg:HMPREF0421_20415

16. Arginyl-tRNA synthetase, EC 6.1.1.19
   tRNA(Arg) + ATP + L-Arginine <-> L-Arginyl-tRNA + PPi + AMP + H+  (cytosol)
   Genes: gvh:HMPREF9231_0203

17. L-Cysteine:tRNA(Cys) ligase (AMP-forming), EC 6.1.1.16
   tRNA(Cys) + ATP + L-Cysteine <-> L-Cysteinyl-tRNA(Cys) + PPi + AMP + H+  (cytosol)
   Genes: gva:HMPREF0424_0329

18. Glu-Trna(Gln):L-Glutamine Amido-Ligase(Adp-Forming), EC 6.3.5.7
   Glu-tRNA(Gln) + H2O + ATP + L-Glutamine <-> Gln-tRNA(Gln) + ADP + Phosphate + L-Glutamate + H+  (cytosol)
   Genes: gvg:HMPREF0421_20065 or nac:AQV86_03005 or gvh:HMPREF9231_1345 or gva:HMPREF0424_0105

19. Asp-tRNA(Asn):L-glutamine amido-ligase (ADP-forming), EC 6.3.5.6
   Asn-tRNA(Asn) + ADP + Phosphate + L-Glutamate + 2 H+ <-> Asp-tRNA(Asn) + H2O + ATP + L-Glutamine  (cytosol)
   Genes: gvg:HMPREF0421_20065 or nac:AQV86_03005 or gvh:HMPREF9231_1345 or gva:HMPREF0424_0105